AGORA2 Salmonella enterica subsp enterica serovar Agona str 12 A 06: Pyrimidine synthesis
Organism: Salmonella enterica subsp enterica serovar Agona str 12 A 06
23 reactions and 21 genes.

reaction | equation | compartment | EC | gene rule | PMID
CBPS: Carbamoyl-Phosphate Synthase (Glutamine-Hydrolysing) | 2 ATP + L-glutamine + H2O + Bicarbonate => 2 ADP + Carbamoyl phosphate + L-glutamate + 2 H+ + phosphate | cytosol | 6.3.5.5 | 1265612.3.1087_4.peg or 1265612.3.1088_1.peg | -
ASPCT: aspartate carbamoyltransferase | L-aspartate + Carbamoyl phosphate => N-Carbamoyl-L-aspartate + H+ + phosphate | cytosol | 2.1.3.2 | 1265612.3.4314_5.peg | -
DHORTS: Dihydroorotase | (S)-dihydroorotate + H2O <=> N-Carbamoyl-L-aspartate + H+ | cytosol | 3.5.2.3 | 1265612.3.3499_6.peg | -
CTPS2: CTP Synthase (Glutamine) | ATP + L-glutamine + H2O + UTP => ADP + CTP + L-glutamate + 2 H+ + phosphate | cytosol | 6.3.4.2 | 1265612.3.792_19.peg | -
DHORD2: dihydoorotic acid dehydrogenase (quinone8) | (S)-dihydroorotate + Ubiquinone-8 => Orotate + Ubiquinol-8 | cytosol | 1.3.5.2 | 1265612.3.3248_12.peg | -
OROTPT: Orotidine-5-phosphate pyrophosphate phosphoribosyltransferase | Orotate + 5-Phospho-alpha-D-ribose 1-diphosphate => Orotidine 5-phosphate + Diphosphate | cytosol | 2.4.2.10 | 1265612.3.1627_13.peg | -
OMPDC: Orotidine-5-Phosphate Decarboxylase | H+ + Orotidine 5-phosphate => CO2 + UMP | cytosol | 4.1.1.23 | 1265612.3.2305_14.peg | -
DHORD5: dihydroorotic acid (menaquinone-8) | (S)-dihydroorotate + Menaquinone 8 => Menaquinol 8 + Orotate | cytosol | 1.3.5.2 | 1265612.3.3248_12.peg | -
URIK1: Uridine Kinase (ATP:Uridine) | ATP + Uridine => ADP + H+ + UMP | cytosol | 2.7.1.213, 2.7.1.48 | SA12_RS18015 or WP_000132082.1 or (SA12_RS04145 or WP_000806795.1) | -
URIK10: cytidine kinase (dCTP:Cytidine) | Cytidine + dCTP => CMP + dCDP + H+ | cytosol | 2.7.1.48 | SA12_RS18015 or (WP_000806795.1 or SA12_RS04145) | -
URIK11: cytidine kinase (dUTP:Cytidine) | Cytidine + dUTP => CMP + dUDP + H+ | cytosol | 2.7.1.48 | SA12_RS18015 or (SA12_RS04145 or WP_000806795.1) | -
URIK12: cytidine kinase (dATP:Cytidine) | Cytidine + dATP => CMP + dADP + H+ | cytosol | 2.7.1.48 | SA12_RS18015 or (SA12_RS04145 or WP_000806795.1) | -
URIK13: cytidine kinase (dGTP:Cytidine) | Cytidine + dGTP => CMP + dGDP + H+ | cytosol | 2.7.1.48 | SA12_RS18015 or (SA12_RS04145 or WP_000806795.1) | -
URIK14: cytidine kinase (dTTP:Cytidine) | Cytidine + dTTP => CMP + dTDP + H+ | cytosol | 2.7.1.48 | SA12_RS18015 or (SA12_RS04145 or WP_000806795.1) | -
URIK2: uridine kinase (GTP:Uridine) | GTP + Uridine => GDP + H+ + UMP | cytosol | 2.7.1.48 | SA12_RS18015 or WP_000132082.1 or (WP_000806795.1 or SA12_RS04145) | -
URIK3: uridine kinase (ITP:Uridine) | ITP(3-) + Uridine => H+ + IDP(3-) + UMP | cytosol | 2.7.1.48 | SA12_RS18015 or WP_000132082.1 or (WP_000806795.1 or SA12_RS04145) | -
URIK4: uridine kinase (UTP:Uridine) | Uridine + UTP => H+ + UDP + UMP | cytosol | 2.7.1.48 | SA12_RS18015 or (WP_000806795.1 or SA12_RS04145) | -
URIK5: uridine kinase (dCTP:Uridine) | dCTP + Uridine => dCDP + H+ + UMP | cytosol | 2.7.1.48 | SA12_RS18015 or (SA12_RS04145 or WP_000806795.1) | -
URIK6: uridine kinase (dUTP:Uridine) | dUTP + Uridine => dUDP + H+ + UMP | cytosol | 2.7.1.48 | SA12_RS18015 or (WP_000806795.1 or SA12_RS04145) | -
URIK7: uridine kinase (dATP:Uridine) | dATP + Uridine => dADP + H+ + UMP | cytosol | 2.7.1.48 | SA12_RS18015 or (SA12_RS04145 or WP_000806795.1) | -
URIK8: uridine kinase (dGTP:Uridine) | dGTP + Uridine => dGDP + H+ + UMP | cytosol | 2.7.1.48 | SA12_RS18015 or (SA12_RS04145 or WP_000806795.1) | -
URIK9: uridine kinase (dTTP:Uridine) | dTTP + Uridine => dTDP + H+ + UMP | cytosol | 2.7.1.48 | SA12_RS18015 or (SA12_RS04145 or WP_000806795.1) | -
YUMPS: yUMP synthetase | alpha-D-Ribose 5-phosphate + uracil <=> H2O + Pseudouridine 5-phosphate | cytosol | 4.2.1.70 | (SA12_RS14125 and SA12_RS00700) or (SA12_RS16630 and (WP_000079130.1 or SA12_RS15430) and SA12_RS05515 and SA12_RS11290 and SA12_RS16885 and SA12_RS18585) | -

Genes: 1265612.3.4314_5.peg, 1265612.3.1087_4.peg, 1265612.3.1088_1.peg, 1265612.3.792_19.peg, 1265612.3.3248_12.peg, 1265612.3.3499_6.peg, 1265612.3.2305_14.peg, 1265612.3.1627_13.peg, SA12_RS18015, WP_000132082.1, SA12_RS04145, WP_000806795.1, SA12_RS14125, SA12_RS00700, SA12_RS16630, WP_000079130.1, SA12_RS15430, SA12_RS05515, SA12_RS11290, SA12_RS16885, SA12_RS18585